One subsystem of iMM904 (silicolife/yeastchassis), a genome-scale metabolic model of Saccharomyces cerevisiae S288C: 44 reactions and 39 genes.

1. Choline kinase, EC 2.7.1.32
   ATP + Choline -> ADP + Choline phosphate + H  (cytosol)
   Genes: CKI1 [YLR133W]

2. choline phosphate cytididyltransferase, EC 2.7.7.15
   Choline phosphate + CTP + H -> CDPcholine + Diphosphate  (cytosol)
   Genes: PCT1 [YGR202C]

3. diacylglycerol cholinephosphotransferase yeast specific, EC 2.7.8.2
   0.01 1 2 Diacylglycerol yeast specific + CDPcholine -> CMP + H + 0.01 Phosphatidylcholine yeast specific  (cytosol)
   Genes: CPT1 [YNL130C] or EPT1 [YHR123W]

4. CDP Diacylglycerol synthetase yeast specific mitochondrial, EC 2.7.7.41
   CTP + H + 0.01 Phosphatidate yeast specific <-> 0.01 CDPdiacylglycerol yeast specific + Diphosphate  (mitochondria)
   Genes: CDS1 [YBR029C]

5. CDP diacylglycerol serine O phosphatidyltransferae yeast specific mitochondrial, EC 2.7.8.8
   0.01 CDPdiacylglycerol yeast specific + Glycerol 3 phosphate <-> CMP + H + 0.01 Phosphatidylglycerophosphate yeast specific  (mitochondria)
   Genes: PGS1 [YCL004W]

6. phosphatidylglycerol phosphate phosphatase A yeast specific mitochondrial, EC 3.1.3.27
   H2O + 0.01 Phosphatidylglycerophosphate yeast specific -> 0.01 Phosphatidylglycerol yeast specific + Phosphate  (mitochondria)

7. cardiolipin synthase yeast specific mitochondrial, EC 2.7.8.5
   0.01 CDPdiacylglycerol yeast specific + 0.01 Phosphatidylglycerol yeast specific -> 0.01 Cardiolipin yeast specific + CMP + H  (mitochondria)
   Genes: CRD1 [YDL142C]

8. phosphatidylserine synthase yeast specific mitochondrial, EC 2.7.8.8
   0.01 CDPdiacylglycerol yeast specific + L Serine <-> CMP + H + 0.01 phosphatidylserine yeast specific  (mitochondria)
   Genes: CHO1 [YER026C]

9. phosphatidylserine decarboxylase yeast specific mitochondrial, EC 4.1.1.65
   H + 0.01 phosphatidylserine yeast specific -> CO2 + 0.01 phosphatidylethanolamine yeast specific  (mitochondria)
   Genes: PSD1 [YNL169C]

10. Ethanolamine kinase, EC 2.7.1.82
   ATP + Ethanolamine -> ADP + Ethanolamine phosphate + H  (cytosol)
   Genes: EKI1 [YDR147W]

11. phosphoethanolamine cytidyltransferase, EC 2.7.7.14
   CTP + Ethanolamine phosphate + H -> CDPethanolamine + Diphosphate  (cytosol)
   Genes: ECT1 [YGR007W]

12. Ethanolaminephosphotransferase yeast specific, EC 2.7.8.1
   0.01 1 2 Diacylglycerol yeast specific + CDPethanolamine <-> CMP + H + 0.01 phosphatidylethanolamine yeast specific  (cytosol)
   Genes: EPT1 [YHR123W]

13. phosphatidylethanolamine N methyltransferase yeast specific, EC 2.1.1.17
   S Adenosyl L methionine + 0.01 phosphatidylethanolamine yeast specific -> S Adenosyl L homocysteine + H + 0.01 Phosphatidyl N methylethanolamine yeast specific  (cytosol)
   Genes: CHO2 [YGR157W]

14. methylene fatty acyl phospholipid synthase yeast specific, EC 2.1.1.16
   S Adenosyl L methionine + 0.01 Phosphatidyl N methylethanolamine yeast specific -> S Adenosyl L homocysteine + H + 0.01 Phosphatidyl N dimethylethanolamine  (cytosol)
   Genes: OPI3 [YJR073C]

15. Phosphatidyl N methylethanolamine N methyltransferase yeast specific, EC 2.1.1.16
   S Adenosyl L methionine + 0.01 Phosphatidyl N dimethylethanolamine -> S Adenosyl L homocysteine + H + 0.01 Phosphatidylcholine yeast specific  (cytosol)
   Genes: OPI3 [YJR073C]

16. glycerol 3 phosphate acyltransferase glycerol 3 phosphate yeast specific
   0.02 Decanoyl CoA n C100CoA + 0.06 Dodecanoyl CoA n C120CoA + Glycerol 3 phosphate + 0.17 Hexadecenoyl CoA n C161CoA + 0.09 Octadecynoyl CoA n C182CoA + 0.24 Octadecenoyl CoA n C181CoA + 0.27 Palmitoyl CoA n C160CoA + 0.05 Stearoyl CoA n C180CoA + 0.1 Tetradecanoyl CoA n C140CoA -> 0.01 1 Acyl sn glycerol 3 phosphate + CoA  (cytosol)
   Genes: GPT2 [YKR067W] or SCT1 [YBL011W]

17. 1 Acyl glycerol 3 phosphate acyltransferase yeast specific, EC 2.3.1.51
   0.01 1 Acyl sn glycerol 3 phosphate + 0.02 Decanoyl CoA n C100CoA + 0.06 Dodecanoyl CoA n C120CoA + 0.17 Hexadecenoyl CoA n C161CoA + 0.09 Octadecynoyl CoA n C182CoA + 0.24 Octadecenoyl CoA n C181CoA + 0.27 Palmitoyl CoA n C160CoA + 0.05 Stearoyl CoA n C180CoA + 0.1 Tetradecanoyl CoA n C140CoA -> CoA + 0.01 Phosphatidate yeast specific  (cytosol)
   Genes: SLC1 [YDL052C] or unknown gene

18. diacylglycerol pyrophosphate phosphatase yeast specific, EC 3.1.3.4
   H2O + 0.01 Phosphatidate yeast specific -> 0.01 1 2 Diacylglycerol yeast specific + Phosphate  (cytosol)
   Genes: LPP1 [YDR503C] or DPP1 [YDR284C]

19. CDP Diacylglycerol synthetase yeast specific, EC 2.7.7.41
   CTP + H + 0.01 Phosphatidate yeast specific <-> 0.01 CDPdiacylglycerol yeast specific + Diphosphate  (cytosol)
   Genes: CDS1 [YBR029C]

20. phosphatidylinositol synthase yeast specific, EC 2.7.8.11
   0.01 CDPdiacylglycerol yeast specific + myo Inositol -> CMP + H + 0.01 phosphatidyl 1D myo inositol yeast specific  (cytosol)
   Genes: PIS1 [YPR113W]

21. 1 phosphatidylinositol 3 kinase yeast specific, EC 2.7.1.137
   ATP + 0.01 phosphatidyl 1D myo inositol yeast specific -> ADP + H + 0.01 phosphatidyl 1D myo 3 inositol yeast specific  (cytosol)
   Genes: TOR2 [YKL203C] or VPS34 [YLR240W] or TOR1 [YJR066W]

22. phosphatidylinositol 3 phosphate 4 kinase yeast specific
   ATP + 0.01 phosphatidyl 1D myo 3 inositol yeast specific -> ADP + H + 0.01 phosphatidyl 1D myo inositol 3 4 bisphosphate yeast specific  (cytosol)

23. phosphatidylinositol 3 phosphate 5 kinase yeast specfic
   ATP + 0.01 phosphatidyl 1D myo 3 inositol yeast specific -> ADP + H + 0.01 1 Phosphatidyl D myo inositol 3 5 bisphosphate yeast specific  (cytosol)
   Genes: FAB1 [YFR019W]

24. 1 phosphatidylinositol 3 5 bisphosphate 5 phosphatase yeast specific
   H2O + 0.01 1 Phosphatidyl D myo inositol 3 5 bisphosphate yeast specific -> Phosphate + 0.01 phosphatidyl 1D myo 3 inositol yeast specific  (cytosol)
   Genes: INP52 [YNL106C] or INP53 [YOR109W] or SAC1 [YKL212W]

25. phosphatidylinositol 4 kinase yeast specific, EC 2.7.1.67
   ATP + 0.01 phosphatidyl 1D myo inositol yeast specific -> ADP + H + 0.01 phosphatidyl 1D myo 4 inositol yeast specific  (cytosol)
   Genes: PIK1 [YNL267W] or STT4 [YLR305C]

26. phosphatidylinositol 4 phosphate 5 kinase yeast specfic, EC 2.7.1.68
   ATP + 0.01 phosphatidyl 1D myo 4 inositol yeast specific -> ADP + H + 0.01 1 Phosphatidyl D myo inositol 4 5 bisphosphate yeast specific  (cytosol)
   Genes: MSS4 [YDR208W]

27. 1 phosphatidylinositol 4 5 bisphosphate 5 phosphatase yeast specific
   H2O + 0.01 1 Phosphatidyl D myo inositol 4 5 bisphosphate yeast specific -> Phosphate + 0.01 phosphatidyl 1D myo 4 inositol yeast specific  (cytosol)
   Genes: INP52 [YNL106C] or INP53 [YOR109W] or INP54 [YOL065C] or INP51 [YIL002C]

28. 1 phosphatidylinositol 4 5 bisphosphate phosphodiesterase yeast specific, EC 3.1.4.11
   H2O + 0.01 1 Phosphatidyl D myo inositol 4 5 bisphosphate yeast specific -> 0.01 1 2 Diacylglycerol yeast specific + H + 1D myo Inositol 1 4 5 trisphosphate  (cytosol)
   Genes: PLC1 [YPL268W]

29. phosphatidylserine synthase yeast specific, EC 2.7.8.8
   0.01 CDPdiacylglycerol yeast specific + L Serine <-> CMP + H + 0.01 phosphatidylserine yeast specific  (cytosol)
   Genes: CHO1 [YER026C]

30. phosphatidate kinase yeast specific
   ATP + 0.01 Phosphatidate yeast specific -> ADP + 0.01 diacylglycerol pyrophosphate yeast specific  (cytosol)

31. lipid phosphate phosphatase yeast specific
   0.01 diacylglycerol pyrophosphate yeast specific + H2O -> H + 0.01 Phosphatidate yeast specific + Phosphate  (cytosol)
   Genes: DPP1 [YDR284C] or LPP1 [YDR503C]

32. glycerol 3 phosphate acyltransferase glycerone phosphate yeast specific
   0.02 Decanoyl CoA n C100CoA + 0.06 Dodecanoyl CoA n C120CoA + Dihydroxyacetone phosphate + 0.17 Hexadecenoyl CoA n C161CoA + 0.09 Octadecynoyl CoA n C182CoA + 0.24 Octadecenoyl CoA n C181CoA + 0.27 Palmitoyl CoA n C160CoA + 0.05 Stearoyl CoA n C180CoA + 0.1 Tetradecanoyl CoA n C140CoA -> 0.01 1 Acyl glycerone 3 phosphate yeast specific + CoA  (cytosol)
   Genes: GPT2 [YKR067W] or SCT1 [YBL011W]

33. acyldihydroxyacetonephosphate reductase yeast specific
   0.01 1 Acyl glycerone 3 phosphate yeast specific + H + Nicotinamide adenine dinucleotide phosphate reduced -> 0.01 1 Acyl sn glycerol 3 phosphate + NADP+  (cytosol)
   Genes: AYR1 [YIL124W]

34. Lyso phosphatidylcholine acyltransferase acyltransferase yeast specific, EC 2.3.1.23
   0.01 1 Acyl sn glycerol 3 phosphocholine yeast specific + 0.02 Decanoyl CoA n C100CoA + 0.06 Dodecanoyl CoA n C120CoA + 0.17 Hexadecenoyl CoA n C161CoA + 0.09 Octadecynoyl CoA n C182CoA + 0.24 Octadecenoyl CoA n C181CoA + 0.27 Palmitoyl CoA n C160CoA + 0.05 Stearoyl CoA n C180CoA + 0.1 Tetradecanoyl CoA n C140CoA -> CoA + 0.01 Phosphatidylcholine yeast specific  (cytosol)
   Genes: TAZ1 [YPR140W]

35. inositol 1 4 5 triphosphate 6 kinase nucleus, EC 2.7.1.151
   ATP + 1D myo Inositol 1 4 5 trisphosphate -> ADP + H + 1D myo Inositol 1 4 5 6 tetrakisphosphate  (nucleus)
   Genes: ARG82 [YDR173C]

36. inositol 1 4 5 6 tetrakisphosphate 3 kinase nucleus, EC 2.7.1.151
   ATP + 1D myo Inositol 1 4 5 6 tetrakisphosphate -> ADP + H + 1D myo Inositol 1 3 4 5 6 pentakisphosphate  (nucleus)
   Genes: ARG82 [YDR173C]

37. inositol 1 3 4 5 6 pentakisphosphate 2 kinase nuclear
   ATP + 1D myo Inositol 1 3 4 5 6 pentakisphosphate -> ADP + H + myo Inositol hexakisphosphate  (nucleus)
   Genes: IPK1 [YDR315C]

38. inositol 1 4 5 trisphosphate 3 kinase nucleus, EC 2.7.1.127
   ATP + 1D myo Inositol 1 4 5 trisphosphate -> ADP + H + 1D myo Inositol 1 3 4 5 tetrakisphosphate  (nucleus)
   Genes: ARG82 [YDR173C]

39. inositol 1 3 4 5 triphosphate 6 kinase nucleus
   ATP + 1D myo Inositol 1 3 4 5 tetrakisphosphate -> ADP + H + 1D myo Inositol 1 3 4 5 6 pentakisphosphate  (nucleus)
   Genes: ARG82 [YDR173C]

40. myo Inositol 1 phosphate synthase, EC 5.5.1.4
   D Glucose 6 phosphate -> 1D myo Inositol 1 phosphate  (cytosol)
   Genes: INO1 [YJL153C]

41. myo inositol 1 phosphatase, EC 3.1.3.25
   H2O + 1D myo Inositol 1 phosphate -> myo Inositol + Phosphate  (cytosol)
   Genes: INM1 [YHR046C]

42. phosphatidylinositol 4 kinase nuclear yeast specifc, EC 2.7.1.67
   ATP + 0.01 phosphatidyl 1D myo inositol yeast specific -> ADP + H + 0.01 phosphatidyl 1D myo 4 inositol yeast specific  (nucleus)
   Genes: PIK1 [YNL267W]

43. phosphatidylserine decarboxylase yeast specific Golgi, EC 4.1.1.65
   H + 0.01 phosphatidylserine yeast specific -> CO2 + 0.01 phosphatidylethanolamine yeast specific  (Golgi_Apparatus)
   Genes: PSD2 [YGR170W]

44. phosphatidylserine decarboxylase yeast specific vacuolar, EC 4.1.1.65
   H + 0.01 phosphatidylserine yeast specific -> CO2 + 0.01 phosphatidylethanolamine yeast specific  (vacuole)
   Genes: PSD2 [YGR170W]

Genes: AYR1, SLC1, PGS1, PCT1, CKI1, CRD1, CPT1, EPT1, LPP1, DPP1, CDS1, EKI1, GPT2, SCT1, TAZ1, OPI3, IPK1, ARG82, INM1, INO1, ECT1, CHO2, INP52, INP53, SAC1, FAB1, INP54, INP51, PLC1, MSS4, TOR2, VPS34, TOR1, PIK1, STT4, PIS1, PSD2, PSD1, CHO1

Subsystem: Phospholipid Biosynthesis